Cardiolipin Biosynthesis CL(i-14:0/i-13:0/i-24:0/i-22:0) (SMP0062290, PW063242)

Organism: Homo sapiens
Category: Disease

Description:
Cardiolipin (CL) is an important component of the inner mitochondrial membrane where it constitutes about 20% of the total lipid composition. It is essential for the optimal function of numerous enzymes that are involved in mitochondrial energy metabolism. (Wikipedia) Cardiolipin biosynthesis occurs mainly in the mitochondria, but there also exists an alternative synthesis route for CDP-diacylglycerol that takes place in the endoplasmic reticulum. This second route may supplement this pathway. All membrane-localized enzymes are coloured dark green in the image. First, dihydroxyacetone phosphate (or glycerone phosphate) from glycolysis is used by the cytosolic enzyme glycerol-3-phosphate dehydrogenase [NAD(+)] to synthesize sn-glycerol 3-phosphate. Second, the mitochondrial outer membrane enzyme glycerol-3-phosphate acyltransferase esterifies an acyl-group to the sn-1 position of sn-glycerol 3-phosphate to form 1-acyl-sn-glycerol 3-phosphate (lysophosphatidic acid or LPA). Third, the enzyme 1-acyl-sn-glycerol-3-phosphate acyltransferase converts LPA into phosphatidic acid (PA or 1,2-diacyl-sn-glycerol 3-phosphate) by esterifying an acyl-group to the sn-2 position of the glycerol backbone. PA is then transferred to the inner mitochondrial membrane to continue cardiolipin synthesis. Fourth, magnesium-dependent phosphatidate cytidylyltransferase catalyzes the conversion of PA into CDP-diacylglycerol. Fifth, CDP-diacylglycerol--glycerol-3-phosphate 3-phosphatidyltransferase synthesizes phosphatidylglycerophosphate (PGP). Sixth, phosphatidylglycerophosphatase and protein-tyrosine phosphatase dephosphorylates PGP to form phosphatidylglycerol (PG). Last, cardiolipin synthase catalyzes the synthesis of cardiolipin by transferring a phosphatidyl group from a second CDP-diacylglycerol to PG. It requires a divalent metal cation cofactor. Newly synthesized cardiolipins undergo remodeling, a process carried out by the enzyme tafazzin. A mutated tafazzin gene disrupts this post-synthetic remodeling and causes Barth syndrome (BTHS), an X-linked human disease (PMID: 16973164). BTHS patients seem to lack acyl specificity and consequently, many potential cardiolipin species can exist (PMID: 16226238).

Proteins:
Phosphatidate cytidylyltransferase 2 (CDS2, O95674); Cardiolipin synthase (CRLS1, Q9UJA2); CDP-diacylglycerol--glycerol-3-phosphate 3-phosphatidyltransferase, mitochondrial (PGS1, Q32NB8); Glycerol-3-phosphate acyltransferase 1, mitochondrial (GPAM, Q9HCL2); Glycerol-3-phosphate dehydrogenase [NAD(+)], cytoplasmic (GPD1, P21695); Phosphatidylglycerophosphatase and protein-tyrosine phosphatase 1 (PTPMT1, Q8WUK0); 1-acyl-sn-glycerol-3-phosphate acyltransferase epsilon (AGPAT5, Q9NUQ2)

Metabolites:
CDP-DG(i-14:0/i-13:0); CDP-DG(i-24:0/i-22:0); CL(i-14:0/i-13:0/i-24:0/i-22:0); Coenzyme A; Cytidine monophosphate; Cytidine triphosphate; Dihydroxyacetone phosphate; Glycerol 3-phosphate; Hydrogen Ion; Isotetradecanoyl-CoA; Isotridecanoyl-CoA; LPA(i-14:0/0:0); NAD; NADH; PA(i-14:0/i-13:0); PG(i-14:0/i-13:0); PGP(i-14:0/i-13:0); Phosphate; Pyrophosphate; Water

Reactions:
1. NADH + Dihydroxyacetone phosphate + Hydrogen Ion => NAD + Glycerol 3-phosphate; catalysed by Glycerol-3-phosphate dehydrogenase [NAD(+)], cytoplasmic (GPD1)
2. Isotetradecanoyl-CoA + Glycerol 3-phosphate => Coenzyme A + LPA(i-14:0/0:0); catalysed by Glycerol-3-phosphate acyltransferase 1, mitochondrial (GPAM)
3. LPA(i-14:0/0:0) + Isotridecanoyl-CoA => PA(i-14:0/i-13:0) + Coenzyme A; catalysed by 1-acyl-sn-glycerol-3-phosphate acyltransferase epsilon (AGPAT5)
4. PA(i-14:0/i-13:0) + Cytidine triphosphate => CDP-DG(i-14:0/i-13:0) + Pyrophosphate; catalysed by Phosphatidate cytidylyltransferase 2 (CDS2); EC 2.7.7.41
5. CDP-DG(i-14:0/i-13:0) + Glycerol 3-phosphate => Cytidine monophosphate + PGP(i-14:0/i-13:0); catalysed by CDP-diacylglycerol--glycerol-3-phosphate 3-phosphatidyltransferase, mitochondrial (PGS1); EC 2.7.8.5
6. Water + PGP(i-14:0/i-13:0) => PG(i-14:0/i-13:0) + Phosphate; catalysed by Phosphatidylglycerophosphatase and protein-tyrosine phosphatase 1 (PTPMT1)
7. PG(i-14:0/i-13:0) + CDP-DG(i-24:0/i-22:0) => Cytidine monophosphate + CL(i-14:0/i-13:0/i-24:0/i-22:0); catalysed by Cardiolipin synthase (CRLS1)

Linked pathways:
Glycolysis via Dihydroxyacetone phosphate

References:
PMID 16678169, PMID 21173190, PMID 22409430, PMID 18238778, PMID 16460752, PMID 24549054, PMID 7772607, PMID 14702039, PMID 17974005